Peptide metabolism in Staphylococcus aureus subsp aureus IS 250
Subsystem of AGORA2 Staphylococcus aureus subsp aureus IS 250, a genome-scale metabolic model of Staphylococcus aureus subsp aureus IS 250, version 2.01. It holds 18 reactions and 3 genes.

1. Hydrolysis of L-alanyl-L-aspartate, EC 3.4.11.23
   L-alanyl-L-aspartate + H2O <=> L-alanine + L-aspartate  (cytosol)
   Genes: IS250_RS06830 or IS250_RS01685 or IS250_RS03910

2. Hydrolysis of L-alanyl-L-glutamine, EC 3.4.11.23
   L-alanyl-L-glutamine + H2O <=> L-alanine + L-glutamine  (cytosol)
   Genes: IS250_RS06830 or IS250_RS01685 or IS250_RS03910

3. Hydrolysis of L-alanyl-L-glutamate, EC 3.4.11.23
   L-alanyl-L-glutamate + H2O <=> L-alanine + L-glutamate  (cytosol)
   Genes: IS250_RS06830 or IS250_RS01685 or IS250_RS03910

4. Hydrolysis of L-alanylglycine, EC 3.4.11.23
   L-alanylglycine + H2O <=> L-alanine + Glycine  (cytosol)
   Genes: IS250_RS06830 or IS250_RS01685 or IS250_RS03910

5. Hydrolysis of L-alanyl-L-histidine, EC 3.4.11.23
   L-alanyl-L-histidine + H2O <=> L-alanine + L-histidine  (cytosol)
   Genes: IS250_RS06830 or IS250_RS01685 or IS250_RS03910

6. Hydrolysis of L-alanyl-L-leucine, EC 3.4.11.23
   L-alanyl-L-leucine + H2O <=> L-alanine + L-leucine  (cytosol)
   Genes: IS250_RS06830 or IS250_RS01685 or IS250_RS03910

7. Hydrolysis of L-alanyl-L-threonine, EC 3.4.11.23
   L-alanyl-L-threonine + H2O <=> L-alanine + L-threonine  (cytosol)
   Genes: IS250_RS06830 or IS250_RS01685 or IS250_RS03910

8. Hydrolysis of L-methionyl-L-alanine, EC 3.4.11.23
   H2O + L-methionyl-L-alanine <=> L-alanine + L-methionine  (cytosol)
   Genes: IS250_RS06830 or IS250_RS01685 or IS250_RS03910

9. Hydrolysis of Glycyl-L-methionine, EC 3.4.11.23
   Glycyl-L-methionine + H2O <=> Glycine + L-methionine  (cytosol)
   Genes: IS250_RS06830 or IS250_RS01685 or IS250_RS03910

10. Hydrolysis of Glycyl-L-asparagine, EC 3.4.11.23
   Glycyl-L-asparagine + H2O <=> L-asparagine + Glycine  (cytosol)
   Genes: IS250_RS06830 or IS250_RS01685 or IS250_RS03910

11. Hydrolysis of Glycyl-L-aspartate, EC 3.4.11.23
   Glycyl-L-aspartate + H2O <=> L-aspartate + Glycine  (cytosol)
   Genes: IS250_RS06830 or IS250_RS01685 or IS250_RS03910

12. Hydrolysis of Glycyl-L-glutamine, EC 3.4.11.23
   Glycyl-L-glutamine + H2O <=> L-glutamine + Glycine  (cytosol)
   Genes: IS250_RS06830 or IS250_RS01685 or IS250_RS03910

13. Hydrolysis of Glycyl-L-glutamate, EC 3.4.11.23
   Glycyl-L-glutamate + H2O <=> L-glutamate + Glycine  (cytosol)
   Genes: IS250_RS06830 or IS250_RS01685 or IS250_RS03910

14. Hydrolysis of Glycylleucine, EC 3.4.11.2
   Glycylleucine + H2O <=> Glycine + L-leucine  (cytosol)
   Genes: IS250_RS06830 or IS250_RS01685 or IS250_RS03910

15. Hydrolysis of Glycylphenylalanine, EC 3.4.11.2
   Glycylphenylalanine + H2O <=> Glycine + L-phenylalanine  (cytosol)
   Genes: IS250_RS06830 or IS250_RS01685 or IS250_RS03910

16. Hydrolysis of Prolylglycine, EC 3.4.13.18
   Glycylproline + H2O <=> Glycine + L-proline  (cytosol)
   Genes: IS250_RS06830 or IS250_RS01685 or IS250_RS03910

17. Hydrolysis of Glycyl-L-tyrosine, EC 3.4.11.23
   Glycyl-L-tyrosine + H2O <=> Glycine + L-tyrosine  (cytosol)
   Genes: IS250_RS06830 or IS250_RS01685 or IS250_RS03910

18. Gly-Cys aminopeptidase
   Gly-Cys + H2O => L-cysteine + Glycine  (cytosol)
   Genes: IS250_RS06830 or IS250_RS01685 or IS250_RS03910

Genes: IS250_RS06830, IS250_RS01685, IS250_RS03910